A KEGG organism pathway
Organism: Chlamydia trachomatis D-LC (Prokaryotes > Bacteria > Chlamydiota > Chlamydia)
Projected from a reference pathway through KEGG orthologs, so not all of it need apply to this organism.

[Reactions]
- 5'-Methylthioadenosine => S-Methyl-5-thio-D-ribose 1-phosphate. 5'-Methylthioadenosine + Orthophosphate <=> Adenine + S-Methyl-5-thio-D-ribose 1-phosphate (R01402, EC 2.4.2.28). Catalysed by purine-nucleoside/S-methyl-5'-thioadenosine phosphorylase / adenosine deaminase: yfiH (CTDLC_0056).
- L-Aspartate => 4-Phospho-L-aspartate. ATP + L-Aspartate <=> ADP + 4-Phospho-L-aspartate (R00480, EC 2.7.2.4). Catalysed by aspartate kinase: lysC (CTDLC_0362).
- 4-Phospho-L-aspartate => L-Aspartate 4-semialdehyde. L-Aspartate 4-semialdehyde + Orthophosphate + NADP+ <=> 4-Phospho-L-aspartate + NADPH + H+ (R02291, EC 1.2.1.11). Catalysed by aspartate-semialdehyde dehydrogenase: asd (CTDLC_0363).
- 3-Sulfino-L-alanine => 3-Sulfinylpyruvate. 3-Sulfino-L-alanine + 2-Oxoglutarate <=> 3-Sulfinylpyruvate + L-Glutamate (R02619, EC 2.6.1.1). Catalysed by aspartate aminotransferase: tyrB (CTDLC_0637).
- L-Cysteine <=> Mercaptopyruvate. L-Cysteine + 2-Oxoglutarate <=> Mercaptopyruvate + Glutamate (R00896, EC 2.6.1.1). Catalysed by aspartate aminotransferase: tyrB.
- L-Cysteate <=> 3-Sulfopyruvate. L-Cysteate + 2-Oxoglutarate <=> 3-Sulfopyruvate + L-Glutamate (R02433, EC 2.6.1.1). Catalysed by aspartate aminotransferase: tyrB.
- (2R)-3-Sulfolactate <=> 3-Sulfopyruvate. (2R)-3-Sulfolactate + NAD+ <=> 3-Sulfopyruvate + NADH + H+ (R07136, EC 1.1.1.37). Catalysed by malate dehydrogenase: mdhC (CTDLC_0376).

[Compounds on the reference map, across all species]
S-Adenosyl-L-methionine; S-Adenosyl-L-homocysteine; Pyruvate; L-Alanine; L-Aspartate; Glutathione; Sulfate; L-Serine; L-Methionine; Sulfite; L-Cysteine; 2-Oxobutanoate; L-Homocysteine; 5'-Methylthioadenosine; 3-Phospho-D-glycerate; L-Homoserine; Hydrogen sulfide; Methanethiol; L-Aspartate 4-semialdehyde; L-Cystine; L-Cysteate; 3-Sulfino-L-alanine; D-Cysteine; Mercaptopyruvate; O-Acetyl-L-serine; O-Phospho-L-serine; O-Acetyl-L-homoserine; O-Phospho-L-homoserine; O-Succinyl-L-homoserine; S-Adenosylmethioninamine; 4-Methylthio-2-oxobutanoic acid; 1-Aminocyclopropane-1-carboxylate; L-Homocystine; Thiocysteine; Dehydroalanine; L-Cystathionine; (S)-2-Aminobutanoate; L-Methionine S-oxide; 4-Phospho-L-aspartate; 5-Methylthio-D-ribose; N-Formylmethionine; 3-Phosphonooxypyruvate; S-Inosyl-L-homocysteine; S-Ribosyl-L-homocysteine; S-Methyl-5-thio-D-ribose 1-phosphate; S-Methyl-5-thio-D-ribulose 1-phosphate; Nicotianamine; Aminoacyl-L-methionine; S-Glutathionyl-L-cysteine; 3-Sulfinylpyruvate; 3-Sulfopyruvate; 3-Mercaptolactate; S-Sulfo-L-cysteine; Ethylene; 3-(Methylthio)propanoate; Sulfur dioxide; 1-Deoxy-D-xylulose 5-phosphate; HSO3-; (S)-3-Sulfolactate; (2R)-3-Sulfolactate; 1,2-Dihydroxy-5-(methylthio)pent-1-en-3-one; 2,3-Diketo-5-methylthiopentyl-1-phosphate; 2-Hydroxy-3-keto-5-methylthiopentenyl-1-phosphate; N-Acyl-L-homoserine lactone; 5'-S-Methyl-5'-thioinosine; gamma-L-Glutamyl-L-2-aminobutyrate; Ophthalmate; S-Methyl-1-thio-D-xylulose 5-phosphate

This pathway is Cysteine and methionine metabolism - Chlamydia trachomatis D-LC.
KEGG pathway ctf00270
Class: Metabolism > Amino acid metabolism

Cysteine and methionine are sulfur-containing amino acids. Cysteine is synthesized from serine through different pathways in different organism groups. In bacteria and plants, cysteine is converted from serine (via acetylserine) by transfer of hydrogen sulfide. In animals, methionine-derived homocysteine is used as sulfur source and its condensation product with serine (cystathionine) is converted to cysteine. Cysteine is metabolized to pyruvate in multiple routes. Methionine is an essential amino acid, which animals cannot synthesize. In bacteria and plants, methionine is synthesized from aspartate. S-Adenosylmethionine (SAM), synthesized from methionine and ATP, is a methyl group donor in many important transfer reactions including DNA methylation for regulation of gene expression. SAM may also be used to regenerate methionine in the methionine salvage pathway.

[Related pathways]
- Glycolysis / Gluconeogenesis; Alanine, aspartate and glutamate metabolism; Glycine, serine and threonine metabolism; Glutathione metabolism; Pyruvate metabolism; Propanoate metabolism; Pantothenate and CoA biosynthesis; Terpenoid backbone biosynthesis; Sulfur metabolism
